One subsystem of AGORA2 Enterococcus faecium EnGen0376, a genome-scale metabolic model of Enterococcus faecium EnGen0376, version 2.01: 9 reactions and 12 genes.

- Citrate → Acetate + Oxaloacetate in the cytosol. Citrate Lyase (EC 4.1.3.6), encoded by I576_RS18025 or I576_RS18020 or I576_RS18030.
- L-malate + NAD+ ⇌ H+ + NADH + Oxaloacetate in the cytosol. Malate Dehydrogenase (EC 1.1.1.299, 1.1.1.37), encoded by 1138938.4.1170_38.peg or 1138938.4.730_38.peg.
- ITP(3-) + Oxaloacetate → CO2 + IDP(3-) + Phosphoenolpyruvate in the cytosol. ITP oxaloacetate carboxy lyase adding ITP phosphoenolpyruvate forming, irreversible, encoded by WP_002348739.1 or I576_RS06055.
- ATP + Oxaloacetate → ADP + CO2 + Phosphoenolpyruvate in the cytosol. phosphoenolpyruvate carboxykinase (EC 4.1.1.49), encoded by 1138938.4.2474_20.peg.
- L-malate + NAD+ → CO2 + NADH + Pyruvate in the cytosol. malic enzyme (NAD) (EC 1.1.1.38), encoded by I576_RS15545 or WP_002296476.1.
- Fumarate + Menaquinol 8 → Menaquinone 8 + Succinate in the cytosol. fumarate reductase (EC 1.3.99.1), encoded by 1138938.4.2646_22.peg.
- FAD + Succinate ⇌ FADH2 + Fumarate in the cytosol. succinate dehydrogenase (EC 1.3.5.2), encoded by I576_RS06035.
- 2-Demethylmenaquinol 8 + Fumarate → 2-Demethylmenaquinone 8 + Succinate in the cytosol. fumarate reductase (EC 1.3.99.1), encoded by 1138938.4.2646_22.peg.
- Fumarate + Ubiquinol-8 → Ubiquinone-8 + Succinate in the cytosol. fumarate reductase (EC 1.3.99.1), no gene assigned.

Genes: I576_RS18025, I576_RS18020, I576_RS18030, 1138938.4.2646_22.peg, 1138938.4.1170_38.peg, 1138938.4.730_38.peg, I576_RS15545, WP_002296476.1, WP_002348739.1, I576_RS06055, 1138938.4.2474_20.peg, I576_RS06035

Subsystem: Citric acid cycle